AGORA2 Escherichia coli DEC3F: Inositol phosphate metabolism
Organism: Escherichia coli DEC3F
11 reactions and 10 genes.

reaction | equation | compartment | EC | gene rule | PMID
1-Phosphatidyl-1D-Myo-Inositol-3, 4-Bisphosphate 4-Phosphohydrolase | Water + 1-phosphatidyl-1D-myo-inositol 3,4-bisphosphate(5-) => 1-phosphatidyl-1D-myo-inositol 3-phosphate(3-) + hydrogenphosphate | cytosol | 3.1.3.66 | BC72_RS23660 | -
Inositol-1, 4, 5-Trisphosphate 3-Kinase | ATP + 1D-myo-inositol 1,4,5-trisphosphate(6-) => ADP + proton + 1D-myo-inositol 1,3,4,5-tetrakisphosphate(8-) | cytosol | - | WP_000570541.1 or BC72_RS18130 | -
Inositol-1, 3, 4, 5-Trisphosphate 5-Phosphatase | Water + 1D-myo-inositol 1,3,4,5-tetrakisphosphate(8-) => 1D-myo-inositol 1,3,4-trisphosphate(6-) + hydrogenphosphate | cytosol | - | WP_000589487.1 | -
Inositol-1, 4, 5-Trisphosphate 5-Phosphatase | Water + 1D-myo-inositol 1,4,5-trisphosphate(6-) => (1R,2R,3R,4R,5R,6S)-2,3,5,6-tetrahydroxy-4-(phosphonatooxy)cyclohexyl phosphate + hydrogenphosphate | cytosol | - | WP_000589487.1 | -
Myo-Inositol 1-Phosphatase | Water + 1D-myo-inositol 1-phosphate(2-) => myo-inositol + hydrogenphosphate | cytosol | 3.1.3.25 | BC72_RS08105 | -
Inositol-3, 4-Bisphosphate 4-Phosphatase | Water + 1D-myo-Inositol 3,4-bisphosphate => 1D-myo-inositol 3-phosphate(2-) + hydrogenphosphate | cytosol | 3.1.3.66 | BC72_RS23660 | -
Myo-Inositol 3-Phosphatase | Water + 1D-myo-inositol 3-phosphate(2-) => myo-inositol + hydrogenphosphate | cytosol | 3.1.3.25 | BC72_RS08105 | -
Myo-Inositol 4-Phosphatase | Water + 1D-myo-inositol 4-phosphate(2-) => myo-inositol + hydrogenphosphate | cytosol | 3.1.3.25 | BC72_RS08105 | -
myo-Inositol-hexakisphosphate 6-phosphohydrolase | Water + myo-inositol hexakisphosphate(12-) <=> myo-inositol 1,3,4,5,6-pentakisphosphate(10-) + hydrogenphosphate | cytosol | - | WP_001132955.1 or BC72_RS22960 | -
Phosphatidylinositol-3,4,5-trisphosphate 3-phosphohydrolase | Water + 1-phosphatidyl-1D-myo-inositol 3,4,5-trisphosphate(7-) <=> phosphatidylinositol 4,5-bisphosphate + hydrogenphosphate | cytosol | - | WP_000491488.1 | -
ATP:1-phosphatidyl-1D-myo-inositol-4-phosphate 5-phosphotransferase | ATP + 1-phosphatidyl-1D-myo-inositol 4-phosphate(3-) <=> ADP + proton + phosphatidylinositol 4,5-bisphosphate | cytosol | - | WP_000193393.1 or WP_000818618.1 | -

Genes: BC72_RS23660, WP_000589487.1, WP_000570541.1, BC72_RS18130, BC72_RS08105, WP_001132955.1, BC72_RS22960, WP_000491488.1, WP_000193393.1, WP_000818618.1